A KEGG organism pathway
Organism: Candidatus Nitrosoglobus terrae (Prokaryotes > Bacteria > other Gammaproteobacteria > Nitrosoglobus)
Derived from the reference map by orthology, which does not show that the pathway is active here.

[Reaction sequence 1]
1) Acetyl-[acyl-carrier protein] + Malonyl-[acyl-carrier protein] => Acetoacetyl-[acp]. Acetyl-[acyl-carrier protein] + Malonyl-[acyl-carrier protein] <=> Acetoacetyl-[acp] + CO2 + Acyl-carrier protein (R04355, EC 2.3.1.179). Catalysed by 3-oxoacyl-[acyl-carrier-protein] synthase II: TAO_1043.
2) Acetoacetyl-[acp] => (3R)-3-Hydroxybutanoyl-[acyl-carrier protein]. (3R)-3-Hydroxybutanoyl-[acyl-carrier protein] + NADP+ <=> Acetoacetyl-[acp] + NADPH + H+ (R04533, EC 1.1.1.100). Catalysed by 3-oxoacyl-[acyl-carrier protein] reductase: TAO_1045.
3) (3R)-3-Hydroxybutanoyl-[acyl-carrier protein] => But-2-enoyl-[acyl-carrier protein]. (3R)-3-Hydroxybutanoyl-[acyl-carrier protein] <=> But-2-enoyl-[acyl-carrier protein] + H2O (R04428, EC 4.2.1.59). Catalysed by 3-hydroxyacyl-[acyl-carrier-protein] dehydratase: TAO_0721.
4) But-2-enoyl-[acyl-carrier protein] => Butyryl-[acp]. Butyryl-[acp] + NAD+ <=> But-2-enoyl-[acyl-carrier protein] + NADH + H+ (R04429, EC 1.3.1.9). Catalysed by enoyl-[acyl-carrier protein] reductase I: TAO_1465. Alternatively: Butyryl-[acp] + NADP+ <=> But-2-enoyl-[acyl-carrier protein] + NADPH + H+ (R04430, EC 1.3.1.10). Catalysed by enoyl-[acyl-carrier protein] reductase I: TAO_1465.
5) Butyryl-[acp] + Malonyl-[acyl-carrier protein] => 3-Oxohexanoyl-[acp]. Butyryl-[acp] + Malonyl-[acyl-carrier protein] <=> 3-Oxohexanoyl-[acp] + CO2 + Acyl-carrier protein (R04952, EC 2.3.1.179). Catalysed by 3-oxoacyl-[acyl-carrier-protein] synthase II: TAO_1043.
6) 3-Oxohexanoyl-[acp] => (3R)-3-Hydroxyhexanoyl-[acyl-carrier protein]. (3R)-3-Hydroxyhexanoyl-[acyl-carrier protein] + NADP+ <=> 3-Oxohexanoyl-[acp] + NADPH + H+ (R04953, EC 1.1.1.100). Catalysed by 3-oxoacyl-[acyl-carrier protein] reductase: TAO_1045.
7) (3R)-3-Hydroxyhexanoyl-[acyl-carrier protein] => trans-Hex-2-enoyl-[acp]. (3R)-3-Hydroxyhexanoyl-[acyl-carrier protein] <=> trans-Hex-2-enoyl-[acp] + H2O (R04954, EC 4.2.1.59). Catalysed by 3-hydroxyacyl-[acyl-carrier-protein] dehydratase: TAO_0721.
8) trans-Hex-2-enoyl-[acp] => Hexanoyl-[acp]. Hexanoyl-[acp] + NAD+ <=> trans-Hex-2-enoyl-[acp] + NADH + H+ (R04955, EC 1.3.1.9). Catalysed by enoyl-[acyl-carrier protein] reductase I: TAO_1465. Alternatively: Hexanoyl-[acp] + NADP+ <=> trans-Hex-2-enoyl-[acp] + NADPH + H+ (R04956, EC 1.3.1.10). Catalysed by enoyl-[acyl-carrier protein] reductase I: TAO_1465.
9) Hexanoyl-[acp] + Malonyl-[acyl-carrier protein] => 3-Oxooctanoyl-[acp]. Hexanoyl-[acp] + Malonyl-[acyl-carrier protein] <=> 3-Oxooctanoyl-[acp] + CO2 + Acyl-carrier protein (R04957, EC 2.3.1.179). Catalysed by 3-oxoacyl-[acyl-carrier-protein] synthase II: TAO_1043.
10) 3-Oxooctanoyl-[acp] => (3R)-3-Hydroxyoctanoyl-[acyl-carrier protein]. (3R)-3-Hydroxyoctanoyl-[acyl-carrier protein] + NADP+ <=> 3-Oxooctanoyl-[acp] + NADPH + H+ (R04536, EC 1.1.1.100). Catalysed by 3-oxoacyl-[acyl-carrier protein] reductase: TAO_1045.
11) (3R)-3-Hydroxyoctanoyl-[acyl-carrier protein] => trans-Oct-2-enoyl-[acp]. (3R)-3-Hydroxyoctanoyl-[acyl-carrier protein] <=> trans-Oct-2-enoyl-[acp] + H2O (R04537, EC 4.2.1.59). Catalysed by 3-hydroxyacyl-[acyl-carrier-protein] dehydratase: TAO_0721.
12) trans-Oct-2-enoyl-[acp] => Octanoyl-[acp]. Octanoyl-[acp] + NAD+ <=> trans-Oct-2-enoyl-[acp] + NADH + H+ (R04958, EC 1.3.1.9). Catalysed by enoyl-[acyl-carrier protein] reductase I: TAO_1465. Alternatively: Octanoyl-[acp] + NADP+ <=> trans-Oct-2-enoyl-[acp] + NADPH + H+ (R04959, EC 1.3.1.10). Catalysed by enoyl-[acyl-carrier protein] reductase I: TAO_1465.
13) Octanoyl-[acp] + Malonyl-[acyl-carrier protein] => 3-Oxodecanoyl-[acp]. Octanoyl-[acp] + Malonyl-[acyl-carrier protein] <=> 3-Oxodecanoyl-[acp] + CO2 + Acyl-carrier protein (R04960, EC 2.3.1.179). Catalysed by 3-oxoacyl-[acyl-carrier-protein] synthase II: TAO_1043.
14) 3-Oxodecanoyl-[acp] => (3R)-3-Hydroxydecanoyl-[acyl-carrier protein]. (3R)-3-Hydroxydecanoyl-[acyl-carrier protein] + NADP+ <=> 3-Oxodecanoyl-[acp] + NADPH (R04534, EC 1.1.1.100). Catalysed by 3-oxoacyl-[acyl-carrier protein] reductase: TAO_1045.
15) (3R)-3-Hydroxydecanoyl-[acyl-carrier protein] => trans-Dec-2-enoyl-[acp]. (3R)-3-Hydroxydecanoyl-[acyl-carrier protein] <=> trans-Dec-2-enoyl-[acp] + H2O (R04535, EC 4.2.1.59). Catalysed by 3-hydroxyacyl-[acyl-carrier-protein] dehydratase: TAO_0721.
16) trans-Dec-2-enoyl-[acp] => Decanoyl-[acp]. Decanoyl-[acp] + NAD+ <=> trans-Dec-2-enoyl-[acp] + NADH + H+ (R04961, EC 1.3.1.9). Catalysed by enoyl-[acyl-carrier protein] reductase I: TAO_1465. Alternatively: Decanoyl-[acp] + NADP+ <=> trans-Dec-2-enoyl-[acp] + NADPH + H+ (R04962, EC 1.3.1.10). Catalysed by enoyl-[acyl-carrier protein] reductase I: TAO_1465.
17) Decanoyl-[acp] + Malonyl-[acyl-carrier protein] => 3-Oxododecanoyl-[acp]. Decanoyl-[acp] + Malonyl-[acyl-carrier protein] <=> 3-Oxododecanoyl-[acp] + CO2 + Acyl-carrier protein (R04963, EC 2.3.1.179). Catalysed by 3-oxoacyl-[acyl-carrier-protein] synthase II: TAO_1043.
18) 3-Oxododecanoyl-[acp] => (3R)-3-Hydroxydodecanoyl-[acyl-carrier protein]. (3R)-3-Hydroxydodecanoyl-[acyl-carrier protein] + NADP+ <=> 3-Oxododecanoyl-[acp] + NADPH + H+ (R04964, EC 1.1.1.100). Catalysed by 3-oxoacyl-[acyl-carrier protein] reductase: TAO_1045.
19) (3R)-3-Hydroxydodecanoyl-[acyl-carrier protein] => trans-Dodec-2-enoyl-[acp]. (3R)-3-Hydroxydodecanoyl-[acyl-carrier protein] <=> trans-Dodec-2-enoyl-[acp] + H2O (R04965, EC 4.2.1.59). Catalysed by 3-hydroxyacyl-[acyl-carrier-protein] dehydratase: TAO_0721.
20) trans-Dodec-2-enoyl-[acp] => Dodecanoyl-[acyl-carrier protein]. Dodecanoyl-[acyl-carrier protein] + NAD+ <=> trans-Dodec-2-enoyl-[acp] + NADH + H+ (R04724, EC 1.3.1.9). Catalysed by enoyl-[acyl-carrier protein] reductase I: TAO_1465. Alternatively: Dodecanoyl-[acyl-carrier protein] + NADP+ <=> trans-Dodec-2-enoyl-[acp] + NADPH + H+ (R04725, EC 1.3.1.10). Catalysed by enoyl-[acyl-carrier protein] reductase I: TAO_1465.
21) Dodecanoyl-[acyl-carrier protein] + Malonyl-[acyl-carrier protein] => 3-Oxotetradecanoyl-[acp]. Dodecanoyl-[acyl-carrier protein] + Malonyl-[acyl-carrier protein] <=> 3-Oxotetradecanoyl-[acp] + CO2 + Acyl-carrier protein (R04726, EC 2.3.1.179). Catalysed by 3-oxoacyl-[acyl-carrier-protein] synthase II: TAO_1043.
22) 3-Oxotetradecanoyl-[acp] => (3R)-3-Hydroxytetradecanoyl-[acyl-carrier protein]. (3R)-3-Hydroxytetradecanoyl-[acyl-carrier protein] + NADP+ <=> 3-Oxotetradecanoyl-[acp] + NADPH + H+ (R04566, EC 1.1.1.100). Catalysed by 3-oxoacyl-[acyl-carrier protein] reductase: TAO_1045.
23) (3R)-3-Hydroxytetradecanoyl-[acyl-carrier protein] => trans-Tetradec-2-enoyl-[acp]. (3R)-3-Hydroxytetradecanoyl-[acyl-carrier protein] <=> trans-Tetradec-2-enoyl-[acp] + H2O (R04568, EC 4.2.1.59). Catalysed by 3-hydroxyacyl-[acyl-carrier-protein] dehydratase: TAO_0721.
24) trans-Tetradec-2-enoyl-[acp] => Tetradecanoyl-[acp]. Tetradecanoyl-[acp] + NAD+ <=> trans-Tetradec-2-enoyl-[acp] + NADH + H+ (R04966, EC 1.3.1.9). Catalysed by enoyl-[acyl-carrier protein] reductase I: TAO_1465. Alternatively: Tetradecanoyl-[acp] + NADP+ <=> trans-Tetradec-2-enoyl-[acp] + NADPH + H+ (R04967, EC 1.3.1.10). Catalysed by enoyl-[acyl-carrier protein] reductase I: TAO_1465.
25) Tetradecanoyl-[acp] + Malonyl-[acyl-carrier protein] => 3-Oxohexadecanoyl-[acp]. Tetradecanoyl-[acp] + Malonyl-[acyl-carrier protein] <=> 3-Oxohexadecanoyl-[acp] + CO2 + Acyl-carrier protein (R04968, EC 2.3.1.179). Catalysed by 3-oxoacyl-[acyl-carrier-protein] synthase II: TAO_1043.
26) 3-Oxohexadecanoyl-[acp] => (3R)-3-Hydroxypalmitoyl-[acyl-carrier protein]. (3R)-3-Hydroxypalmitoyl-[acyl-carrier protein] + NADP+ <=> 3-Oxohexadecanoyl-[acp] + NADPH + H+ (R04543, EC 1.1.1.100). Catalysed by 3-oxoacyl-[acyl-carrier protein] reductase: TAO_1045.
27) (3R)-3-Hydroxypalmitoyl-[acyl-carrier protein] => trans-Hexadec-2-enoyl-[acp]. (3R)-3-Hydroxypalmitoyl-[acyl-carrier protein] <=> trans-Hexadec-2-enoyl-[acp] + H2O (R04544, EC 4.2.1.59). Catalysed by 3-hydroxyacyl-[acyl-carrier-protein] dehydratase: TAO_0721.
28) trans-Hexadec-2-enoyl-[acp] => Hexadecanoyl-[acp]. Hexadecanoyl-[acp] + NAD+ <=> trans-Hexadec-2-enoyl-[acp] + NADH + H+ (R04969, EC 1.3.1.9). Catalysed by enoyl-[acyl-carrier protein] reductase I: TAO_1465. Alternatively: Hexadecanoyl-[acp] + NADP+ <=> trans-Hexadec-2-enoyl-[acp] + NADPH + H+ (R04970, EC 1.3.1.10). Catalysed by enoyl-[acyl-carrier protein] reductase I: TAO_1465.

[Reaction sequence 2 (genes listed for only part of it)]
1) Acetyl-CoA => Malonyl-CoA. ATP + Acetyl-CoA + HCO3- <=> ADP + Orthophosphate + Malonyl-CoA (R00742, EC 6.4.1.2). Catalysed by acetyl-CoA carboxylase, biotin carboxylase subunit: TAO_0130; acetyl-CoA carboxylase carboxyl transferase subunit alpha: TAO_0913; acetyl-CoA carboxylase carboxyl transferase subunit beta: TAO_1373; acetyl-CoA carboxylase biotin carboxyl carrier protein: TAO_0131.
2) Malonyl-CoA => Malonyl-[acyl-carrier protein]. Malonyl-CoA + Acyl-carrier protein <=> CoA + Malonyl-[acyl-carrier protein] (R01626, EC 2.3.1.39). Catalysed by [acyl-carrier-protein] S-malonyltransferase: TAO_1046.
3) From the substrate of step 1: Acetyl-CoA => Acetyl-[acyl-carrier protein]. Reaction R01624. No gene is listed for this step.
4) Acetyl-[acyl-carrier protein] + Malonyl-[acyl-carrier protein] => Acetoacetyl-[acp]. Reaction R04355 (TAO_1043), as in step 1 of reaction sequence 1.
* Alternative to steps 3-4: Acetyl-CoA + Malonyl-[acyl-carrier protein] => Acetoacetyl-[acp]. Acetyl-CoA + Malonyl-[acyl-carrier protein] <=> Acetoacetyl-[acp] + CoA + CO2 (R10707, EC 2.3.1.180). Catalysed by 3-oxoacyl-[acyl-carrier-protein] synthase III: TAO_1047.

[Further reactions]
* Hexadecanoic acid => Palmitoyl-CoA. ATP + Hexadecanoic acid + CoA <=> AMP + Palmitoyl-CoA + Diphosphate (R01280, EC 6.2.1.3). Catalysed by long-chain-fatty-acid---CoA ligase: TAO_1063.
* Hexadecanoyl-[acp] => 3-Oxostearoyl-[acp]. Hexadecanoyl-[acp] + Malonyl-[acyl-carrier protein] <=> 3-Oxostearoyl-[acp] + Acyl-carrier protein + CO2 (R07762, EC 2.3.1.179). Catalysed by 3-oxoacyl-[acyl-carrier-protein] synthase II: TAO_1043.
* 3-Oxostearoyl-[acp] => (3R)-3-Hydroxyoctadecanoyl-[acyl-carrier protein]. 3-Oxostearoyl-[acp] + NADPH + H+ <=> (3R)-3-Hydroxyoctadecanoyl-[acyl-carrier protein] + NADP+ (R07763, EC 1.1.1.100). Catalysed by 3-oxoacyl-[acyl-carrier protein] reductase: TAO_1045.
* (3R)-3-Hydroxyoctadecanoyl-[acyl-carrier protein] => (2E)-Octadecenoyl-[acp]. (3R)-3-Hydroxyoctadecanoyl-[acyl-carrier protein] <=> (2E)-Octadecenoyl-[acp] + H2O (R07764, EC 2.3.1.-, 4.2.1.-). Catalysed by 3-hydroxyacyl-[acyl-carrier-protein] dehydratase: TAO_0721.
* (2E)-Octadecenoyl-[acp] => Octadecanoyl-[acyl-carrier protein]. (2E)-Octadecenoyl-[acp] + NADH + H+ <=> Octadecanoyl-[acyl-carrier protein] + NAD+ (R07765, EC 1.3.1.9). Catalysed by enoyl-[acyl-carrier protein] reductase I: TAO_1465.
* Links Stearoyl-CoA and Oleoyl-CoA. Stearoyl-CoA + 2 Ferrocytochrome b5 + Oxygen + 2 H+ <=> Oleoyl-CoA + 2 Ferricytochrome b5 + 2 H2O (R02222, EC 1.14.19.1). Catalysed by stearoyl-CoA desaturase (Delta-9 desaturase): TAO_0106.

Name of this pathway: Fatty acid metabolism - Candidatus Nitrosoglobus terrae
KEGG pathway ntt01212
Class: Pathway map

[Modules complete in this genome]
* beta-Oxidation, acyl-CoA synthesis (M00086)
* Fatty acid biosynthesis, initiation (M00082)
* Fatty acid biosynthesis, elongation (M00083)
